Pantothenate and CoA biosynthesis - Yersinia pestis Angola
KEGG pathway ypg00770
Organism: Yersinia pestis Angola (Prokaryotes > Bacteria > Enterobacteria > Yersinia)
Derived from the reference map by orthology, which does not show that the pathway is active here.
Class: Metabolism > Metabolism of cofactors and vitamins

[Pantothenate biosynthesis, valine/L-aspartate => pantothenate (module M00119, complete in this genome)]
Step 1: L-Valine <=> 3-Methyl-2-oxobutanoic acid. L-Valine + 2-Oxoglutarate <=> 3-Methyl-2-oxobutanoic acid + L-Glutamate (R01214, EC 2.6.1.42). Catalysed by branched-chain amino acid aminotransferase: ilvE (YpAngola_A0484).
Step 2: 3-Methyl-2-oxobutanoic acid => 2-Dehydropantoate. 5,10-Methylenetetrahydrofolate + 3-Methyl-2-oxobutanoic acid + H2O <=> Tetrahydrofolate + 2-Dehydropantoate (R01226, EC 2.1.2.11). Catalysed by 3-methyl-2-oxobutanoate hydroxymethyltransferase: panB (YpAngola_A1011).
Step 3: 2-Dehydropantoate <=> (R)-Pantoate. (R)-Pantoate + NADP+ <=> 2-Dehydropantoate + NADPH + H+ (R02472, EC 1.1.1.169). Catalysed by 2-dehydropantoate 2-reductase: panE (YpAngola_A3068).
Step 4: New starting compound: L-Aspartate => beta-Alanine. L-Aspartate <=> beta-Alanine + CO2 (R00489, EC 4.1.1.11). Catalysed by aspartate 1-decarboxylase: panD (YpAngola_A1013).
Step 5: (R)-Pantoate + beta-Alanine => Pantothenate. ATP + (R)-Pantoate + beta-Alanine <=> AMP + Diphosphate + Pantothenate (R02473, EC 6.3.2.1). Catalysed by pantoate--beta-alanine ligase: panC (YpAngola_A1012).

[Coenzyme A biosynthesis, pantothenate => CoA (module M00120, complete in this genome)]
Step 1: Pantothenate => D-4'-Phosphopantothenate. ATP + Pantothenate <=> ADP + D-4'-Phosphopantothenate (R03018, EC 2.7.1.33). Catalysed by type I pantothenate kinase: coaA (YpAngola_A3395).
Step 2: D-4'-Phosphopantothenate => (R)-4'-Phosphopantothenoyl-L-cysteine. CTP + D-4'-Phosphopantothenate + L-Cysteine <=> CMP + Diphosphate + (R)-4'-Phosphopantothenoyl-L-cysteine (R04231, EC 6.3.2.5). Catalysed by phosphopantothenoylcysteine decarboxylase / phosphopantothenate---cysteine ligase: coaBC (YpAngola_A0054).
Step 3: (R)-4'-Phosphopantothenoyl-L-cysteine => Pantetheine 4'-phosphate. (R)-4'-Phosphopantothenoyl-L-cysteine <=> Pantetheine 4'-phosphate + CO2 (R03269, EC 4.1.1.36). Catalysed by phosphopantothenoylcysteine decarboxylase / phosphopantothenate---cysteine ligase: coaBC.
Step 4: Pantetheine 4'-phosphate <=> Dephospho-CoA. ATP + Pantetheine 4'-phosphate <=> Diphosphate + Dephospho-CoA (R03035, EC 2.7.7.3). Catalysed by pantetheine-phosphate adenylyltransferase: coaD (YpAngola_A0059).
Step 5: Dephospho-CoA => CoA. ATP + Dephospho-CoA <=> ADP + CoA (R00130, EC 2.7.1.24). Catalysed by dephospho-CoA kinase: coaE (YpAngola_A1045).

[Further reactions]
Pantetheine 4'-phosphate <=> Dephospho-CoA. Dephospho-CoA + H2O <=> Pantetheine 4'-phosphate + AMP (R03036, EC 3.6.1.9). Catalysed by nucleoside triphosphate diphosphatase: YpAngola_A0982.
CoA + Apo-[acyl-carrier protein] => Acyl-carrier protein + Adenosine 3',5'-bisphosphate. CoA + Apo-[acyl-carrier protein] <=> Adenosine 3',5'-bisphosphate + Acyl-carrier protein (R01625, EC 2.7.8.7). Catalysed by holo-[acyl-carrier protein] synthase: acpS (YpAngola_A3615).
Acyl-carrier protein => Pantetheine 4'-phosphate + Apo-[acyl-carrier protein]. Acyl-carrier protein + H2O <=> Pantetheine 4'-phosphate + Apo-[acyl-carrier protein] (R01623, EC 3.1.4.14). Catalysed by acyl carrier protein phosphodiesterase: acpH (YpAngola_A3386).
Pyruvate => (S)-2-Acetolactate. (S)-2-Acetolactate + CO2 <=> 2 Pyruvate (R00226, EC 2.2.1.6). Catalysed by acetolactate synthase I/II/III large subunit: ilvB1 (YpAngola_A2932), ilvB3 (YpAngola_A0482); acetolactate synthase I/III small subunit: YpAngola_A2288, ilvN (YpAngola_A2931); acetolactate synthase II small subunit: ilvM (YpAngola_A0483).
(S)-2-Acetolactate => (R)-2,3-Dihydroxy-3-methylbutanoate. (R)-2,3-Dihydroxy-3-methylbutanoate + NADP+ <=> (S)-2-Acetolactate + NADPH + H+ (R04439, EC 1.1.1.86). Catalysed by ketol-acid reductoisomerase: ilvC (YpAngola_A0493).
(R)-2,3-Dihydroxy-3-methylbutanoate => 3-Methyl-2-oxobutanoic acid. (R)-2,3-Dihydroxy-3-methylbutanoate <=> 3-Methyl-2-oxobutanoic acid + H2O (R04441, EC 4.2.1.9). Catalysed by dihydroxy-acid dehydratase: ilvD (YpAngola_A0485).
Pantetheine => Pantetheine 4'-phosphate. ATP + Pantetheine <=> ADP + Pantetheine 4'-phosphate (R02971, EC 2.7.1.33). Catalysed by type I pantothenate kinase: coaA.
N-((R)-Pantothenoyl)-L-cysteine => (R)-4'-Phosphopantothenoyl-L-cysteine. ATP + N-((R)-Pantothenoyl)-L-cysteine <=> ADP + (R)-4'-Phosphopantothenoyl-L-cysteine (R04391, EC 2.7.1.33). Catalysed by type I pantothenate kinase: coaA.

[Modules complete in this genome]
Valine/isoleucine biosynthesis, pyruvate => valine / 2-oxobutanoate => isoleucine (M00019)
Pantothenate biosynthesis, valine/L-aspartate => pantothenate (M00119)
Coenzyme A biosynthesis, pantothenate => CoA (M00120)
